One subsystem of AGORA2 Enterococcus faecalis Pan7, a genome-scale metabolic model of Enterococcus faecalis Pan7, version 2.01: 11 reactions and 9 genes.

reaction | equation | compartment | EC | gene rule | PMID
aspartate kinase, irreversible | L-aspartate + ATP → 4-Phospho-L-aspartate + ADP | cytosol | - | 1158666.3.392.peg | -
aspartate-semialdehyde dehydrogenase | L-Aspartate 4-semialdehyde + NADP+ + phosphate ⇌ 4-Phospho-L-aspartate + H+ + NADPH | cytosol | 1.2.1.11 | 1158666.3.1184_2.peg | -
glycine cleavage complex | S-Aminomethyldihydrolipoylprotein + 5,6,7,8-Tetrahydrofolate → Dihydrolipolprotein + 5,10-Methylenetetrahydrofolate + Ammonium | cytosol | 2.1.2.10 | unknown gene and UMQ_RS14590 | -
glycine-cleavage complex | Dihydrolipolprotein + NAD+ → H+ + Lipoylprotein + NADH | cytosol | 1.8.1.4 | (unknown gene and UMQ_RS14590) or (unknown gene and UMQ_RS14590 and unknown gene) | -
Glycine Hydroxymethyltransferase, Reversible | L-serine + 5,6,7,8-Tetrahydrofolate ⇌ Glycine + H2O + 5,10-Methylenetetrahydrofolate | cytosol | 2.1.2.1 | 1158666.3.2226.peg | -
homoserine dehydrogenase (NADH) | L-homoserine + NAD+ ⇌ L-Aspartate 4-semialdehyde + H+ + NADH | cytosol | 1.1.1.3 | 1158666.3.2145.peg | -
homoserine dehydrogenase (NADPH) | L-homoserine + NADP+ ⇌ L-Aspartate 4-semialdehyde + H+ + NADPH | cytosol | 1.1.1.3 | 1158666.3.2145.peg | -
homoserine kinase | ATP + L-homoserine → ADP + H+ + O-phosphonato-L-homoserine(2-) | cytosol | 2.7.1.39 | 1158666.3.2143_6.peg | -
Threonine Synthase | H2O + O-phosphonato-L-homoserine(2-) → phosphate + L-threonine | cytosol | 4.2.3.1 | 1158666.3.2144.peg | -
3-Phospho-D-glycerateNAD+ 2-oxidoreductase | 3-Phospho-D-glycerate + NAD+ ⇌ 3-phosphonatooxypyruvate(3-) + H+ + NADH | cytosol | 1.1.1.95 | 1158666.3.2749.peg | -
serine-pyruvate aminotransferase | Pyruvate + L-serine ⇌ L-alanine + 3-hydroxypyruvate | cytosol | 2.6.1.51 | UMQ_RS16695 and UMQ_RS16695 | -

Subsystem: Glycine, serine, alanine, and threonine metabolism